One subsystem of KBase model GCF_001941945.1, a genome-scale metabolic model of Roseomonas gilardii: 11 reactions and 10 genes.
The model file names no subsystems; reactions are grouped by the subsystem or pathway that their identifiers have in BiGG, VMH, KEGG or MetaCyc, so a group may be only a fragment of its pathway.

1. 2-Methyl-3-oxopropanoate:NAD+ oxidoreductase (CoA-propanoylating), EC 1.2.1.27
   NAD + CoA + 3-Oxo-2-methylpropanoate ⇌ NADH + CO2 + Propionyl-CoA  (cytosol)
   Genes: RGI145_RS21430

2. propanoyl-CoA:oxaloacetate C-propanoyltransferase (thioester-hydrolysing, 1-carboxyethyl-forming), EC 2.3.3.5, 4.1.3.31
   H2O + Oxaloacetate + Propionyl-CoA → CoA + H+ + 2-Methylcitrate  (cytosol)
   Genes: RGI145_RS17665

3. 2-Hydroxybutane-1,2,3-tricarboxylate hydro-lyase, EC 4.2.1.79
   2-Methylcitrate ⇌ H2O + cis-2-Methylaconitate  (cytosol)
   Genes: RGI145_RS17670

4. propanoyl-CoA:phosphate propanoyltransferase, EC 2.3.1.-, 2.3.1.222, 2.3.1.8
   Phosphate + Propionyl-CoA ⇌ CoA + Propionyl phosphate  (cytosol)
   Genes: RGI145_RS18845

5. ATP:propanoate phosphotransferase, EC 2.7.2.1, 2.7.2.15
   ATP + Propionate ⇌ ADP + Propionyl phosphate  (cytosol)
   Genes: RGI145_RS18840

6. Propanoate:CoA ligase (ADP-forming), EC 6.2.1.13
   ATP + CoA + Propionate ⇌ ADP + Phosphate + Propionyl-CoA  (cytosol)
   Genes: RGI145_RS18195

7. (2S,3R)-3-hydroxybutane-1,2,3-tricarboxylate pyruvate-lyase (succinate-forming), EC 4.1.3.30
   Methylisocitrate ⇌ Pyruvate + Succinate  (cytosol)
   Genes: RGI145_RS21600 and RGI145_RS17660

8. glycerone-phosphate phosphate-lyase (methylglyoxal-forming), EC 4.2.3.3
   Glycerone-phosphate → Phosphate + 2-Oxopropanal  (cytosol)
   Genes: RGI145_RS06775

9. ATP:propanoate adenylyltransferase, EC 6.2.1.1, 6.2.1.17
   PPi + Propionyladenylate → ATP + Propionate  (cytosol)
   Genes: RGI145_RS18195

10. Propionyladenylate:CoA propionyltransferase, EC 6.2.1.1, 6.2.1.17
   CoA + Propionyladenylate → AMP + H+ + Propionyl-CoA  (cytosol)
   Genes: RGI145_RS18195

11. Acetoacetyl-CoA:acetate CoA-transferase, EC 2.8.3.-, 2.8.3.8
   Acetate + Acetoacetyl-CoA ⇌ Acetyl-CoA + Acetoacetate  (cytosol)
   Genes: RGI145_RS20720

Subsystem: Propanoate metabolism